ArabidopsisCoreModel (emilpaulitz/PCM): oxidative phosphorylation
Organism: Arabidopsis thaliana
3 reactions and 47 genes.

reaction | equation | compartment | EC | gene rule | PMID
cplx1_m: NADH dehydrogenase (Q) | 5 H+ [mitochondrion] + NADH [mitochondrion] + Ubiquinone [mitochondrion] -> NAD+ [mitochondrion] + Ubiquinol [mitochondrion] + 4 H+ [intermembraneSpace] | several | 7.1.1.2 | (ATMG01275 or ATMG01120 or ATMG00516) and (ATMG00285 or ATMG01320) and ATMG00990 and (nad4 or nad4L) and (ATMG00513 or ATMG00665 or ATMG00060) and nad6 and nad7 and nad9 and EMB1467 and AT5G11770 and (AT1G79010 or AT1G16700) and CI51 and AT4G02580 | -
cplx3_m: Cytc reductase | 2 H+ [mitochondrion] + Ubiquinol [mitochondrion] + 2 Oxidized cytochrome c [mitochondrion] -> Ubiquinone [mitochondrion] + 4 H+ [intermembraneSpace] + 2 Reduced cytochrome c [mitochondrion] | several | 7.1.1.8 | (AT1G51980 or MPPalpha) and MPPBETA and (AT2G07727 or AT2G07727) and (AT3G27240 or AT5G40810) and (AT5G13440 or AT5G13430) and (AT2G01090 or AT1G15120) and (AT4G32470 or AT5G25450) and (AT3G10860 or AT5G05370) and AT3G52730 | -
cplx4_m: Cytc oxidase | 8 H+ [mitochondrion] + 4 Reduced cytochrome c [mitochondrion] + O2 [mitochondrion] -> 2 H2O [mitochondrion] + 4 H+ [intermembraneSpace] + 4 Oxidized cytochrome c [mitochondrion] | several | 7.1.1.9 | cox1 and cox2 and ATMG00730 and (AT3G15640 or AT1G80230) and (AT2G47380 or AT3G62400 or AT5G61310) and AT4G37380 and (COX6B or AT5G57815 or AT4G28060) | -